# Phosphatidylethanolamine Biosynthesis PE(22:6(4Z,7Z,10Z,13Z,16Z,19Z)/18:4(6Z,9Z,12Z,15Z)) (SMP0131702, PW133370)

Organism: Mus musculus
Category: Metabolite Pathway / Metabolic
Propagated by homology from PW016692

## Description
Phosphatidylethanolamines (PE) are a class of phospholipids that incorporate a phosphoric acid headgroup into a diacylglycerol backbone. They are the second most abundant phospholipid in eukaryotic cell membranes, and contrary to phosphatidylcholine, it is concentrated with phosphatidylserine in the cell membrane's inner leaflet. In Homo sapiens, there exist two phosphatidylethanolamine biosynthesis pathways. In the visualization, all enzymes that are dark green in colour are membrane-localized. The first pathway synthesizes phosphatidylethanolamine from ethanolamine via the Kennedy pathway. First, the cytosol-localized enzyme choline/ethanolamine kinase catalyzes the conversion of choline into phosphocholine. Second, choline-phosphate cytidylyltransferase, localized to the endoplasmic reticulum membrane, catalyzes the conversion of phosphocholine to CDP-choline. Last, choline/ethanolaminephosphotransferase catalyzes phosphatidylcholine biosynthesis from CDP-choline. It requires either magnesium or manganese ions as cofactors. Phosphatidylethanolamine is also synthesized from phosphatidylserine at the mitochondrial inner membrane by phosphatidylserine decarboxylase. Phosphatidylserine, itself, is synthesized using a base-exchange reaction with phosphatidylcholine. This reaction is catalyzed by phosphatidylserine synthase which is located in the endoplasmic reticulum membrane.

## Proteins
Ethanolamine-phosphate cytidylyltransferase (Pcyt2, Q922E4)

## Metabolites
Adenosine diphosphate; Adenosine triphosphate; Carbon dioxide; CDP-ethanolamine; Choline; Cytidine monophosphate; Cytidine triphosphate; DG(22:6(4Z,7Z,10Z,13Z,16Z,19Z)/18:4(6Z,9Z,12Z,15Z)/0:0); Ethanolamine; Hydrogen Ion; L-Serine; O-Phosphoethanolamine; PC(22:6(4Z,7Z,10Z,13Z,16Z,19Z)/18:4(6Z,9Z,12Z,15Z)); PE(22:6(4Z,7Z,10Z,13Z,16Z,19Z)/18:4(6Z,9Z,12Z,15Z)); Phosphatidylcholine; PS(22:6(4Z,7Z,10Z,13Z,16Z,19Z)/18:4(6Z,9Z,12Z,15Z)); Pyrophosphate

## Reactions among these elements
1. Ethanolamine + Adenosine triphosphate => O-Phosphoethanolamine + Adenosine diphosphate + Hydrogen Ion; enzyme: Choline/ethanolamine kinase (Chka)
2. Cytidine triphosphate + O-Phosphoethanolamine => Pyrophosphate + CDP-ethanolamine; enzyme: Ethanolamine-phosphate cytidylyltransferase (Pcyt2)
3. CDP-ethanolamine + DG(22:6(4Z,7Z,10Z,13Z,16Z,19Z)/18:4(6Z,9Z,12Z,15Z)/0:0) => Cytidine monophosphate + PE(22:6(4Z,7Z,10Z,13Z,16Z,19Z)/18:4(6Z,9Z,12Z,15Z)); enzyme: Choline/ethanolaminephosphotransferase
4. PC(22:6(4Z,7Z,10Z,13Z,16Z,19Z)/18:4(6Z,9Z,12Z,15Z)) + L-Serine => Choline + PS(22:6(4Z,7Z,10Z,13Z,16Z,19Z)/18:4(6Z,9Z,12Z,15Z)); enzyme: Phosphatidylserine synthase
5. PS(22:6(4Z,7Z,10Z,13Z,16Z,19Z)/18:4(6Z,9Z,12Z,15Z)) => PE(22:6(4Z,7Z,10Z,13Z,16Z,19Z)/18:4(6Z,9Z,12Z,15Z)) + Carbon dioxide; enzyme: Phosphatidylserine decarboxylase

## References
PMID 9714798, PMID 10706593, PMID 19468303, PMID 15489334, PMID 21183079, PMID 9516423